blankName (saracardoso/Metabolic_Models): Xenobiotics metabolism
Organism: Homo sapiens
122 reactions and 98 genes.

- benzo[a]pyrene + H+ + NADPH + O2 => benzo[a]pyrene-9,10-oxide + H2O + NADP+ in the cytosol. MAR06992 (EC 1.14.14.1), encoded by CYP3A43 or CYP3A5 or CYP2C18 or CYP1B1 or CYP2C9 or CYP2C8 or CYP1A1 or CYP3A4 or CYP3A7 or CYP2C19 or CYP3A7-CYP3A51P. Closed in the default model.
- benzo[a]pyrene-9,10-oxide => 9-hydroxybenzo[a]pyrene in the cytosol. MAR06997, no gene assigned. Closed in the default model.
- 9-hydroxybenzo[a]pyrene + H+ + NADPH + O2 => 9-hydroxybenzo[a]pyrene-4,5-oxide + H2O + NADP+ in the cytosol. MAR07000 (EC 1.14.14.1), encoded by CYP3A43 or CYP3A5 or CYP2C18 or CYP1B1 or CYP2C9 or CYP2C8 or CYP1A1 or CYP3A4 or CYP3A7 or CYP2C19 or CYP3A7-CYP3A51P. Closed in the default model.
- benzo[a]pyrene + H+ + NADPH + O2 => benzo[a]pyrene-7,8-oxide + H2O + NADP+ in the cytosol. MAR06993 (EC 1.14.14.1), encoded by CYP3A43 or CYP3A5 or CYP2C18 or CYP1B1 or CYP2C9 or CYP2C8 or CYP1A1 or CYP3A4 or CYP3A7 or CYP2C19 or CYP3A7-CYP3A51P. Closed in the default model.
- benzo[a]pyrene-7,8-oxide + H2O => benzo[a]pyrene-7,8-diol in the cytosol. MAR06996 (EC 3.3.2.9), encoded by EPHX1. Closed in the default model.
- benzo[a]pyrene-7,8-diol + GSH + H+ => 7,8-dihydro-7-hydroxy-8-S-glutathionyl-benzo[a]pyrene + H2O in the cytosol. MAR06998 (EC 2.5.1.18), encoded by MGST1 or GSTO2 or GSTP1 or MGST2 or GSTT2 or GSTM1 or GSTM5 or GSTM3 or MGST3 or GSTO1 or GSTM4 or GSTA4 or GSTA3 or GSTA5 or GSTK1 or GSTM2 or GSTA1 or GSTA2. Closed in the default model.
- benzo[a]pyrene-7,8-diol + H+ + NADPH + O2 => benzo[a]pyrene-7,8-dihydrodiol-9,10-oxide + H2O + NADP+ in the cytosol. MAR06999 (EC 1.14.14.1), encoded by CYP3A43 or CYP3A5 or CYP2C18 or CYP1B1 or CYP2C9 or CYP2C8 or CYP1A1 or CYP3A4 or CYP3A7 or CYP2C19 or CYP3A7-CYP3A51P. Closed in the default model.
- benzo[a]pyrene + H+ + NADPH + O2 => benzo[a]pyrene-4,5-oxide + H2O + NADP+ in the cytosol. MAR06994 (EC 1.14.14.1), encoded by CYP3A43 or CYP3A5 or CYP2C18 or CYP1B1 or CYP2C9 or CYP2C8 or CYP1A1 or CYP3A4 or CYP3A7 or CYP2C19 or CYP3A7-CYP3A51P. Closed in the default model.
- 4,5-dihydro-4-hydroxy-5-S-glutathionyl-benzo[a]pyrene => benzo[a]pyrene-4,5-oxide + GSH + H+ in the cytosol. MAR06995 (EC 2.5.1.18), encoded by MGST1 or GSTO2 or GSTP1 or MGST2 or GSTT2 or GSTM1 or GSTM5 or GSTM3 or MGST3 or GSTO1 or GSTM4 or GSTA4 or GSTA3 or GSTA5 or GSTK1 or GSTM2 or GSTA1 or GSTA2. Closed in the default model.
- (1R,2S)-naphthalene 1,2-oxide + GSH => (1R)-hydroxy-(2R)-glutathionyl-1,2-dihydronaphthalene + H+ in the cytosol. MAR07003 (EC 2.5.1.18), encoded by MGST1 or GSTO2 or GSTP1 or MGST2 or GSTT2 or GSTM1 or GSTM5 or GSTM3 or MGST3 or GSTO1 or GSTM4 or GSTA4 or GSTA3 or GSTA5 or GSTK1 or GSTM2 or GSTA1 or GSTA2. Closed in the default model.
- (1S,2R)-naphthalene 1,2-oxide + GSH => (1S)-hydroxy-(2S)-glutathionyl-1,2-dihydronaphthalene + H+ in the cytosol. MAR07013 (EC 2.5.1.18), encoded by MGST1 or GSTO2 or GSTP1 or MGST2 or GSTT2 or GSTM1 or GSTM5 or GSTM3 or MGST3 or GSTO1 or GSTM4 or GSTA4 or GSTA3 or GSTA5 or GSTK1 or GSTM2 or GSTA1 or GSTA2. Closed in the default model.
- aflatoxin B1-exo-8,9-epoxide + GSH + H+ => aflatoxin B1-exo-8,9-epoxide-GSH in the cytosol. MAR07022 (EC 2.5.1.18), encoded by MGST1 or GSTO2 or GSTP1 or MGST2 or GSTT2 or GSTM1 or GSTM5 or GSTM3 or MGST3 or GSTO1 or GSTM4 or GSTA4 or GSTA3 or GSTA5 or GSTK1 or GSTM2 or GSTA1 or GSTA2. Closed in the default model.
- GSH + trichloroethene => hydrochloride + S-(1,2-dichlorovinyl)glutathione in the cytosol. MAR07029 (EC 2.5.1.18), encoded by MGST1 or GSTO2 or GSTP1 or MGST2 or GSTT2 or GSTM1 or GSTM5 or GSTM3 or MGST3 or GSTO1 or GSTM4 or GSTA4 or GSTA3 or GSTA5 or GSTK1 or GSTM2 or GSTA1 or GSTA2. Closed in the default model.
- bromobenzene-3,4-oxide + GSH + H+ => 3,4-dihydro-3-hydroxy-4-S-glutathionyl bromobenzene in the cytosol. MAR07041 (EC 2.5.1.18), encoded by MGST1 or GSTO2 or GSTP1 or MGST2 or GSTT2 or GSTM1 or GSTM5 or GSTM3 or MGST3 or GSTO1 or GSTM4 or GSTA4 or GSTA3 or GSTA5 or GSTK1 or GSTM2 or GSTA1 or GSTA2. Closed in the default model.
- bromobenzene-2,3-oxide + GSH + H+ => 2,3-dihydro-2-S-glutathionyl-3-hydroxy bromobenzene in the cytosol. MAR07050 (EC 2.5.1.18), encoded by MGST1 or GSTO2 or GSTP1 or MGST2 or GSTT2 or GSTM1 or GSTM5 or GSTM3 or MGST3 or GSTO1 or GSTM4 or GSTA4 or GSTA3 or GSTA5 or GSTK1 or GSTM2 or GSTA1 or GSTA2. Closed in the default model.
- 1-nitronaphthalene-5,6-oxide + GSH + H+ => 1-nitro-5-hydroxy-6-glutathionyl-5,6-dihydronaphthalene in the cytosol. MAR07079 (EC 2.5.1.18), encoded by MGST1 or GSTO2 or GSTP1 or MGST2 or GSTT2 or GSTM1 or GSTM5 or GSTM3 or MGST3 or GSTO1 or GSTM4 or GSTA4 or GSTA3 or GSTA5 or GSTK1 or GSTM2 or GSTA1 or GSTA2. Closed in the default model.
- 1-nitronaphthalene-5,6-oxide + GSH + H+ => 1-nitro-5-glutathionyl-6-hydroxy-5,6-dihydronaphthalene in the cytosol. MAR07080 (EC 2.5.1.18), encoded by MGST1 or GSTO2 or GSTP1 or MGST2 or GSTT2 or GSTM1 or GSTM5 or GSTM3 or MGST3 or GSTO1 or GSTM4 or GSTA4 or GSTA3 or GSTA5 or GSTK1 or GSTM2 or GSTA1 or GSTA2. Closed in the default model.
- 1-nitronaphthalene-7,8-oxide + GSH + H+ => 1-nitro-7-hydroxy-8-glutathionyl-7,8-dihydronaphthalene in the cytosol. MAR07083 (EC 2.5.1.18), encoded by MGST1 or GSTO2 or GSTP1 or MGST2 or GSTT2 or GSTM1 or GSTM5 or GSTM3 or MGST3 or GSTO1 or GSTM4 or GSTA4 or GSTA3 or GSTA5 or GSTK1 or GSTM2 or GSTA1 or GSTA2. Closed in the default model.
- 1-nitronaphthalene-7,8-oxide + GSH + H+ => 1-nitro-7-glutathionyl-8-hydroxy-7,8-dihydronaphthalene in the cytosol. MAR07084 (EC 2.5.1.18), encoded by MGST1 or GSTO2 or GSTP1 or MGST2 or GSTT2 or GSTM1 or GSTM5 or GSTM3 or MGST3 or GSTO1 or GSTM4 or GSTA4 or GSTA3 or GSTA5 or GSTK1 or GSTM2 or GSTA1 or GSTA2. Closed in the default model.
- 2,2-dichloroacetaldehyde + GSH + H+ => S-(2,2-dichloro-1-hydroxy)ethyl glutathione in the cytosol. MAR07089 (EC 2.5.1.18), encoded by MGST1 or GSTO2 or GSTP1 or MGST2 or GSTT2 or GSTM1 or GSTM5 or GSTM3 or MGST3 or GSTO1 or GSTM4 or GSTA4 or GSTA3 or GSTA5 or GSTK1 or GSTM2 or GSTA1 or GSTA2. Closed in the default model.
- 2-bromoacetaldehyde + GSH => 2 H+ + hydrobromic acid + S-(formylmethyl)glutathione in the cytosol. MAR07100 (EC 2.5.1.18), encoded by MGST1 or GSTO2 or GSTP1 or MGST2 or GSTT2 or GSTM1 or GSTM5 or GSTM3 or MGST3 or GSTO1 or GSTM4 or GSTA4 or GSTA3 or GSTA5 or GSTK1 or GSTM2 or GSTA1 or GSTA2. Closed in the default model.
- 3 H+ + S-(formylmethyl)glutathione => S-(2-hydroxyethyl)glutathione in the cytosol. MAR07106, no gene assigned. Closed in the default model.
- 1,2-dibromoethane + GSH => glutathione episulfonium ion + 2 H+ + 2 hydrobromic acid in the cytosol. MAR07103, encoded by MGST1 or GSTO2 or GSTP1 or MGST2 or GSTT2 or GSTT2B or GSTM1 or GSTM5 or GSTM3 or MGST3 or GSTO1 or GSTM4 or GSTA4 or GSTA3 or GSTA5 or GSTK1 or GSTM2 or GSTA1 or GSTA2. Closed in the default model.
- glutathione episulfonium ion + H2O => S-(2-hydroxyethyl)glutathione in the cytosol. MAR07104, no gene assigned. Closed in the default model.
- H+ + NADPH + naphthalene + O2 => (1R,2S)-naphthalene 1,2-oxide + H2O + NADP+ in the cytosol. MAR07001 (EC 1.14.14.1), encoded by CYP3A43 or CYP3A5 or CYP2C18 or CYP1B1 or CYP2C9 or CYP2C8 or CYP1A1 or CYP3A4 or CYP3A7 or CYP2C19 or CYP3A7-CYP3A51P. Closed in the default model.
- (1R,2S)-naphthalene 1,2-oxide + H2O => 1,2-dihydronaphthalene-1,2-diol in the cytosol. MAR07004 (EC 3.3.2.9), encoded by EPHX1. Closed in the default model.
- 1,2-dihydronaphthalene-1,2-diol + NADP+ => H+ + NADPH + naphthalene-1,2-diol in the cytosol. MAR07005 (EC 1.3.1.20), encoded by DHDH or AKR1C2 or AKR1C1 or AKR1C3 or AKR1C4. Closed in the default model.
- naphthalene-1,2-diol => 1,2-naphthoquinone + 2 H+ in the cytosol. MAR07006, no gene assigned. Closed in the default model.
- 1,2-dihydronaphthalene-1,2-diol + H+ + NADPH + O2 => 1,2-dihydroxy-3,4-epoxy-1,2,3,4-tetrahydronaphthalene + H2O + NADP+ in the cytosol. MAR07007, no gene assigned. Closed in the default model.
- (1R,2S)-naphthalene 1,2-oxide => 1-naphthol in the cytosol. MAR07008, no gene assigned. Closed in the default model.
- 1-naphthol + H+ + NADPH + O2 => 1,4-dihydroxynaphthalene + H2O + NADP+ in the cytosol. MAR07009, no gene assigned. Closed in the default model.
- 1,4-dihydroxynaphthalene => 1,4-naphthoquinone + 2 H+ in the cytosol. MAR07010, no gene assigned. Closed in the default model.
- (1R,2S)-naphthalene 1,2-oxide => 2-naphthol in the cytosol. MAR07011, no gene assigned. Closed in the default model.
- 2-naphthol + H+ + NADPH + O2 => H2O + NADP+ + naphthalene-1,2-diol in the cytosol. MAR07012, no gene assigned. Closed in the default model.
- H+ + NADPH + naphthalene + O2 => (1S,2R)-naphthalene 1,2-oxide + H2O + NADP+ in the cytosol. MAR07002 (EC 1.14.14.1), encoded by CYP3A43 or CYP3A5 or CYP2C18 or CYP1B1 or CYP2C9 or CYP2C8 or CYP1A1 or CYP3A4 or CYP3A7 or CYP2C19 or CYP3A7-CYP3A51P. Closed in the default model.
- (1S,2R)-naphthalene 1,2-oxide + H2O => 1,2-dihydronaphthalene-1,2-diol in the cytosol. MAR07014 (EC 3.3.2.9), encoded by EPHX1. Closed in the default model.
- (1S,2R)-naphthalene 1,2-oxide => 1-naphthol in the cytosol. MAR07015, no gene assigned. Closed in the default model.
- (1S,2R)-naphthalene 1,2-oxide => 2-naphthol in the cytosol. MAR07016, no gene assigned. Closed in the default model.
- aflatoxin B1 + H+ + NADPH + O2 => aflatoxin Q1 + H2O + NADP+ in the cytosol. MAR07017 (EC 1.14.14.1), encoded by CYP3A43 or CYP3A5 or CYP2C18 or CYP1B1 or CYP2C9 or CYP2C8 or CYP1A1 or CYP3A4 or CYP3A7 or CYP2C19. Closed in the default model.
- aflatoxin B1 + H+ + NADPH + O2 => aflatoxin M1 + H2O + NADP+ in the cytosol. MAR07018 (EC 1.14.14.1), encoded by CYP1A2. Closed in the default model.
- aflatoxin M1 + H+ + NADPH + O2 => aflatoxin M1-8,9-epoxide + H2O + NADP+ in the cytosol. MAR07019 (EC 1.14.14.1), encoded by CYP3A43 or CYP3A5 or CYP2C18 or CYP1B1 or CYP2C9 or CYP2C8 or CYP1A1 or CYP3A4 or CYP3A7 or CYP2C19. Closed in the default model.
- aflatoxin B1 + H+ + NADPH + O2 => aflatoxin B1-endo-8,9-epoxide + H2O + NADP+ in the cytosol. MAR07020 (EC 1.14.14.1), encoded by CYP1A2. Closed in the default model.
- aflatoxin B1 + H+ + NADPH + O2 => aflatoxin B1-exo-8,9-epoxide + H2O + NADP+ in the cytosol. MAR07021 (EC 1.14.14.1), encoded by CYP3A43 or CYP3A5 or CYP2C18 or CYP1B1 or CYP2C9 or CYP2C8 or CYP1A1 or CYP3A4 or CYP3A7 or CYP2C19 or CYP3A7-CYP3A51P. Closed in the default model.
- aflatoxin B1-exo-8,9-epoxide + H2O => aflatoxin B1 diol in the cytosol. MAR07023 (EC 3.3.2.9), encoded by EPHX1. Closed in the default model.
- aflatoxin B1 diol => aflatoxin B1 dialdehyde + H+ in the cytosol. MAR07024, no gene assigned. Closed in the default model.
- aflatoxin B1 dialdehyde + 2 H+ => 1,2,3,4-tetrahydro-alpha,7-dihydroxy-beta-(hydroxymethyl)-9-methoxy-3,4-dioxocyclopenta[c][1]benzopyran-6-propanal in the cytosol. MAR07025 (EC 1.1.1.11), encoded by AKR7A2 or AKR7A3. Closed in the default model.
- 1,2,3,4-tetrahydro-alpha,7-dihydroxy-beta-(hydroxymethyl)-9-methoxy-3,4-dioxocyclopenta[c][1]benzopyran-6-propanal + 3 H+ => 6-[2,3-dihydroxy-1-(hydroxymethyl)propyl]-1,2-dihydro-7-hydroxy-9-methoxy-cyclopenta[c][1]benzopyran-3,4-dione in the cytosol. MAR07026 (EC 1.1.1.11), encoded by AKR7A2 or AKR7A3. Closed in the default model.
- aflatoxin B1 dialdehyde + 2 H+ => alpha-(1,2-dihydroxyethyl)-1,2,3,4-tetrahydro-7-hydroxy-9-methoxy-3,4-dioxocyclopenta[c][1]benzopyran-6-acetaldehyde in the cytosol. MAR07027 (EC 1.1.1.11), encoded by AKR7A2 or AKR7A3. Closed in the default model.
- alpha-(1,2-dihydroxyethyl)-1,2,3,4-tetrahydro-7-hydroxy-9-methoxy-3,4-dioxocyclopenta[c][1]benzopyran-6-acetaldehyde + 3 H+ => 6-[2,3-dihydroxy-1-(hydroxymethyl)propyl]-1,2-dihydro-7-hydroxy-9-methoxy-cyclopenta[c][1]benzopyran-3,4-dione in the cytosol. MAR07028 (EC 1.1.1.11), encoded by AKR7A2 or AKR7A3. Closed in the default model.
- H+ + NADPH + O2 + trichloroethene => H2O + NADP+ + TAG epoxide in the cytosol. MAR07030 (EC 1.14.14.1), encoded by CYP3A43 or CYP3A5 or CYP2C18 or CYP1B1 or CYP2C9 or CYP2C8 or CYP1A1 or CYP3A4 or CYP3A7 or CYP2C19 or CYP3A7-CYP3A51P. Closed in the default model.
- TAG epoxide => dichloroacetyl chloride in the cytosol. MAR07031, no gene assigned. Closed in the default model.
- dichloroacetyl chloride + 2 NADPH + O2 => chloride + dichloroacetate + H2O + 2 NADP+ in the cytosol. MAR07032, no gene assigned. Closed in the default model.
- H+ + NADPH + O2 + trichloroethene => chloral + H2O + NADP+ in the cytosol. MAR07033 (EC 1.14.14.1), encoded by CYP3A43 or CYP3A5 or CYP2C18 or CYP1B1 or CYP2C9 or CYP2C8 or CYP1A1 or CYP3A4 or CYP3A7 or CYP2C19 or CYP3A7-CYP3A51P. Closed in the default model.
- chloral + H2O => chloral hydrate in the cytosol. MAR07034, no gene assigned. Closed in the default model.
- chloral hydrate + NAD+ => 2 H+ + NADH + trichloroacetate in the cytosol. MAR07035 (EC 1.2.1.5), encoded by ALDH3B1 or ALDH3A1 or ALDH3B2 or ALDH1A3. Closed in the default model.
- NADPH + trichloroacetate => chloride + dichloroacetate + NADP+ in the cytosol. MAR07037, no gene assigned. Closed in the default model.
- chloral hydrate + H+ + NADH => H2O + NAD+ + trichloroethanol in the cytosol. MAR07038 (EC 1.1.1.1), encoded by ADHFE1 or ADH6 or ADH1A or ADH7 or ADH1B or ADH5 or ADH4 or ADH1C. Closed in the default model.
- H+ + 2 NADPH + 2 O2 + trichloroethanol => 3 H2O + 2 NADP+ + trichloroacetate in the cytosol. MAR07036 (EC 1.14.14.1), encoded by CYP3A43 or CYP3A5 or CYP2C18 or CYP1B1 or CYP2C9 or CYP2C8 or CYP1A1 or CYP3A4 or CYP3A7 or CYP2C19 or CYP3A7-CYP3A51P. Closed in the default model.
- trichloroethanol + UDP-glucuronate => H+ + trichloroethanol glucuronide + UDP in the cytosol. MAR07039 (EC 2.4.1.17), encoded by UGT2B10 or UGT2A3 or UGT2B28 or UGT3A1 or UGT2B4 or UGT1A6 or UGT3A2 or UGT2B7 or UGT2A1 or UGT2B15 or UGT2B17 or UGT2B11 or UGT1A5 or UGT1A9 or UGT1A1 or UGT1A8 or UGT1A10 or UGT1A3 or UGT1A7 or UGT1A4. Closed in the default model.
- bromobenzene + H+ + NADPH + O2 => bromobenzene-3,4-oxide + H2O + NADP+ in the cytosol. MAR07040 (EC 1.14.14.1), encoded by CYP3A43 or CYP3A5 or CYP2C18 or CYP1B1 or CYP2C9 or CYP2C8 or CYP1A1 or CYP3A4 or CYP3A7 or CYP2C19 or CYP3A7-CYP3A51P. Closed in the default model.
- bromobenzene-3,4-oxide + H2O => bromobenzene-3,4-dihydrodiol in the cytosol. MAR07042 (EC 3.3.2.9), encoded by EPHX1. Closed in the default model.
- bromobenzene-3,4-dihydrodiol => 4-bromocatechol + 2 H+ in the cytosol. MAR07047, no gene assigned. Closed in the default model.
- 4-bromocatechol => 4-bromo-3,5-cyclohexadiene-1,2-dione + 2 H+ in the cytosol. MAR07046, no gene assigned. Closed in the default model.
- bromobenzene-3,4-oxide => 4-bromophenol in the cytosol. MAR07043, no gene assigned. Closed in the default model.
- 4-bromophenol + H+ + NADPH + O2 => 4-bromophenol-2,3-epoxide + H2O + NADP+ in the cytosol. MAR07044 (EC 1.14.14.1), encoded by CYP2E1. Closed in the default model.
- 4-bromophenol-2,3-epoxide => 4-bromocatechol in the cytosol. MAR07045, no gene assigned. Closed in the default model.
- bromobenzene + H+ + NADPH + O2 => bromobenzene-2,3-oxide + H2O + NADP+ in the cytosol. MAR07048 (EC 1.14.14.1), encoded by CYP3A43 or CYP3A5 or CYP2C18 or CYP1B1 or CYP2C9 or CYP2C8 or CYP1A1 or CYP3A4 or CYP3A7 or CYP2C19 or CYP3A7-CYP3A51P. Closed in the default model.
- 2-bromophenol => bromobenzene-2,3-oxide in the cytosol. MAR07049, no gene assigned. Closed in the default model.
- 7,12-dimethylbenz[a]anthracene + H+ + NADPH + O2 => 1a,11b-dihydro-4,9-dimethylbenz[a]anthra[3,4-b]oxirene + H2O + NADP+ in the cytosol. MAR07052 (EC 1.14.14.1), encoded by CYP1B1. Closed in the default model.
- 1a,11b-dihydro-4,9-dimethylbenz[a]anthra[3,4-b]oxirene + H2O => trans-3,4-dihydro-3,4-dihydroxy-7,12-dimethylbenz[a]anthracene in the cytosol. MAR07055 (EC 3.3.2.9), encoded by EPHX1. Closed in the default model.
- H+ + NADPH + O2 + trans-3,4-dihydro-3,4-dihydroxy-7,12-dimethylbenz[a]anthracene => (1aalpha,2beta,3alpha,11calpha)-1a,2,3,11c-tetrahydro-6,11-dimethylbenzo[6,7]phenanthro[3,4-b]oxirene-2,3-diol + H2O + NADP+ in the cytosol. MAR07056 (EC 1.14.14.1), encoded by CYP3A43 or CYP3A5 or CYP2C18 or CYP1B1 or CYP2C9 or CYP2C8 or CYP1A1 or CYP3A4 or CYP3A7 or CYP2C19 or CYP3A7-CYP3A51P. Closed in the default model.
- 7,12-dimethylbenz[a]anthracene + H+ + NADPH + O2 => 7-hydroxymethyl-12-methylbenz[a]anthracene + H2O + NADP+ in the cytosol. MAR07053 (EC 1.14.14.1), encoded by CYP3A43 or CYP3A5 or CYP2C18 or CYP1B1 or CYP2C9 or CYP2C8 or CYP1A1 or CYP3A4 or CYP3A7 or CYP2C19. Closed in the default model.
- 7-hydroxymethyl-12-methylbenz[a]anthracene + PAPS => 7-hydroxymethyl-12-methylbenz[a]anthracene sulfate + PAP in the cytosol. MAR07057 (EC 2.8.2.14), encoded by SULT2A1. Closed in the default model.
- 7,12-dimethylbenz[a]anthracene + H+ + NADPH + O2 => 7,12-dimethylbenz[a]anthracene 5,6-oxide + H2O + NADP+ in the cytosol. MAR07054 (EC 1.14.14.1), encoded by CYP3A43 or CYP3A5 or CYP2C18 or CYP1B1 or CYP2C9 or CYP2C8 or CYP1A1 or CYP3A4 or CYP3A7 or CYP2C19 or CYP3A7-CYP3A51P. Closed in the default model.
- 7,12-dimethylbenz[a]anthracene 5,6-oxide + H2O => trans-5,6-dihydro-5,6-dihydroxy-7,12-dimethylbenz[a]anthracene in the cytosol. MAR07058 (EC 3.3.2.9), encoded by EPHX1. Closed in the default model.
- 4-(n-nitrosomethylamino)-1-(3-pyridyl)-1-butanone + H+ + NADPH => 4-(methylnitrosamino)-1-(3-pyridyl)-1-butanol + NADP+ in the cytosol. MAR07059 (EC 1.1.1.146, 1.1.1.184, 1.3.1.20), encoded by DHDH or HSD11B1 or AKR1C2 or CBR1 or CBR3 or AKR1C1 or AKR1C3 or AKR1C4. Closed in the default model.
- 4-(methylnitrosamino)-1-(3-pyridyl)-1-butanol + H+ + NADPH + O2 => 1-(methylnitrosoamino)-4-(3-pyridinyl)-1,4-butanediol + H2O + NADP+ in the cytosol. MAR07063, encoded by CYP2A13. Closed in the default model.
- 1-(methylnitrosoamino)-4-(3-pyridinyl)-1,4-butanediol => 5-(3-pyridyl)-2-hydroxytetrahydrofuran + N-nitrosomethanamine in the cytosol. MAR07073, no gene assigned. Closed in the default model.
- 5-(3-pyridyl)-2-hydroxytetrahydrofuran + NADPH + O2 => gamma-hydroxy-3-pyridinebutanoate + H2O + NADP+ in the cytosol. MAR07074, no gene assigned. Closed in the default model.
- 4-(methylnitrosamino)-1-(3-pyridyl)-1-butanol + H+ + NADPH + O2 => alpha-[3-[(hydroxymethyl)nitrosoamino]propyl]-3-pyridinemethanol + H2O + NADP+ in the cytosol. MAR07064, encoded by CYP2A13. Closed in the default model.
- alpha-[3-[(hydroxymethyl)nitrosoamino]propyl]-3-pyridinemethanol => alpha-[3-(nitrosoamino)propyl]-3-pyridinemethanol + formaldehyde in the cytosol. MAR07077, no gene assigned. Closed in the default model.
- alpha-[3-(nitrosoamino)propyl]-3-pyridinemethanol => 1-(3-pyridinyl)-1,4-butanediol + nitrogen in the cytosol. MAR07075, no gene assigned. Closed in the default model.
- 1-(3-pyridinyl)-1,4-butanediol + NADPH + O2 => gamma-hydroxy-3-pyridinebutanoate + 2 H+ + H2O + NADP+ in the cytosol. MAR07076, no gene assigned. Closed in the default model.
- 4-(methylnitrosamino)-1-(3-pyridyl)-1-butanol + UDP-glucuronate => 4-(methylnitrosamino)-1-(3-pyridyl)-1-butanol glucuronide + UDP in the cytosol. MAR07065 (EC 2.4.1.17), encoded by UGT2B10 or UGT2A3 or UGT2B28 or UGT3A1 or UGT2B4 or UGT1A6 or UGT3A2 or UGT2B7 or UGT2A1 or UGT2B15 or UGT2B17 or UGT2B11 or UGT1A5 or UGT1A9 or UGT1A1 or UGT1A8 or UGT1A10 or UGT1A3 or UGT1A7 or UGT1A4. Closed in the default model.
- 4-(methylnitrosamino)-1-(3-pyridyl)-1-butanol + UDP-glucuronate => NNAL-N-glucuronide + UDP in the cytosol. MAR07066 (EC 2.4.1.17), encoded by UGT2B10 or UGT2A3 or UGT2B28 or UGT3A1 or UGT2B4 or UGT1A6 or UGT3A2 or UGT2B7 or UGT2A1 or UGT2B15 or UGT2B17 or UGT2B11 or UGT1A5 or UGT1A9 or UGT1A1 or UGT1A8 or UGT1A10 or UGT1A3 or UGT1A7 or UGT1A4. Closed in the default model.
- 4-(methylnitrosamino)-1-(3-pyridyl)-1-butanol + H+ + NADPH + O2 => 4-(methylnitrosamino)-1-(3-pyridyl-N-oxide)-1-butanol + H2O + NADP+ in the cytosol. MAR07067, no gene assigned. Closed in the default model.
- 4-(n-nitrosomethylamino)-1-(3-pyridyl)-1-butanone + H+ + NADPH + O2 => 4-[(hydroxymethyl)nitrosoamino]-1-(3-pyridinyl)-1-butanone + H2O + NADP+ in the cytosol. MAR07060 (EC 1.14.14.1), encoded by CYP3A43 or CYP3A5 or CYP2C18 or CYP1B1 or CYP2C9 or CYP2C8 or CYP1A1 or CYP3A4 or CYP3A7 or CYP2C19 or CYP3A7-CYP3A51P. Closed in the default model.
- 4-[(hydroxymethyl)nitrosoamino]-1-(3-pyridinyl)-1-butanone => 4-(nitrosoamino)-1-(3-pyridinyl)-1-butanone + formaldehyde in the cytosol. MAR07068, no gene assigned. Closed in the default model.
- 4-(nitrosoamino)-1-(3-pyridinyl)-1-butanone => 4-hydroxy-1-(3-pyridinyl)-1-butanone + nitrogen in the cytosol. MAR07069, no gene assigned. Closed in the default model.
- 4-hydroxy-1-(3-pyridinyl)-1-butanone + NADPH + O2 => 3-succinoylpyridine + H+ + H2O + NADP+ in the cytosol. MAR07070, no gene assigned. Closed in the default model.
- 4-(n-nitrosomethylamino)-1-(3-pyridyl)-1-butanone + H+ + NADPH + O2 => 4-hydroxy-4-(methylnitrosoamino)-1-(3-pyridinyl)-1-butanone + H2O + NADP+ in the cytosol. MAR07061 (EC 1.14.14.1), encoded by CYP2D6 or CYP2E1 or CYP2A13 or CYP2A7 or CYP2A6. Closed in the default model.
- 4-hydroxy-4-(methylnitrosoamino)-1-(3-pyridinyl)-1-butanone => 4-oxo-1-(3-pyridyl)-1-butanone + N-nitrosomethanamine in the cytosol. MAR07071, no gene assigned. Closed in the default model.
- 4-oxo-1-(3-pyridyl)-1-butanone + H+ + NADPH + O2 => 3-succinoylpyridine + H2O + NADP+ in the cytosol. MAR07072, no gene assigned. Closed in the default model.
- 4-(n-nitrosomethylamino)-1-(3-pyridyl)-1-butanone + H+ + NADPH + O2 => 4-(methylnitrosamino)-1-(1-oxido-3-pyridinyl)-1-butanone + H2O + NADP+ in the cytosol. MAR07062, no gene assigned.
- 1-nitronaphthalene + 2 H+ + NADPH + O2 => 1-nitronaphthalene-5,6-oxide + H2O + NADP+ in the cytosol. MAR07078 (EC 1.14.14.1), encoded by CYP3A43 or CYP3A5 or CYP2C18 or CYP1B1 or CYP2C9 or CYP2C8 or CYP1A1 or CYP3A4 or CYP3A7 or CYP2C19 or CYP3A7-CYP3A51P. Closed in the default model.
- 1-nitronaphthalene-5,6-oxide + H2O => 1-nitro-5,6-dihydroxy-dihydronaphthalene in the cytosol. MAR07081 (EC 3.3.2.9), encoded by EPHX1. Closed in the default model.
- 1-nitronaphthalene + 2 H+ + NADPH + O2 => 1-nitronaphthalene-7,8-oxide + H2O + NADP+ in the cytosol. MAR07082 (EC 1.14.14.1), encoded by CYP3A43 or CYP3A5 or CYP2C18 or CYP1B1 or CYP2C9 or CYP2C8 or CYP1A1 or CYP3A4 or CYP3A7 or CYP2C19 or CYP3A7-CYP3A51P. Closed in the default model.
- 1-nitronaphthalene + 3 H+ => 1-nitrosonaphthalene + H2O in the cytosol. MAR07085, no gene assigned. Closed in the default model.
- 1-nitrosonaphthalene + 2 H+ => N-hydroxy-1-aminonaphthalene in the cytosol. MAR07086, no gene assigned. Closed in the default model.
- 2 H+ + N-hydroxy-1-aminonaphthalene => 1-naphthylamine + H2O in the cytosol. MAR07087, no gene assigned. Closed in the default model.
- 1,1-dichloroethylene + H+ + NADPH + O2 => 2,2-dichloroacetaldehyde + H2O + NADP+ in the cytosol. MAR07088 (EC 1.14.14.1), encoded by CYP3A43 or CYP3A5 or CYP2C18 or CYP1B1 or CYP2C9 or CYP2C8 or CYP1A1 or CYP3A4 or CYP3A7 or CYP2C19 or CYP3A7-CYP3A51P. Closed in the default model.
- 2,2-dichloroacetaldehyde + H2O => 2,2-dichloro-1,1-ethanediol in the cytosol. MAR07090, no gene assigned. Closed in the default model.
- 1,2-dibromoethane + NADPH + O2 => 2-bromoacetaldehyde + H2O + hydrobromic acid + NADP+ in the cytosol. MAR07099 (EC 1.14.14.1), encoded by CYP2E1. Closed in the default model.
- PAPS + PNP => 4-nitrophenyl-sulfate + H+ + PAP in the cytosol. MAR07688 (EC 2.8.2.1), encoded by SULT1A1 or SULT1A2 or SULT1A4 or SULT1A3. Closed in the default model.
- debrisoquin + H+ + NADPH + O2 => 4-hydroxy-debrisoquine + H2O + NADP+ in the cytosol. MAR08032 (EC 1.14.13.-), encoded by CYP2C9 or CYP2C19.
- H+ + NADPH + O2 + PNP => 4-nitrocatechol + H2O + NADP+ in the cytosol. MAR08034 (EC 1.14.13.-), encoded by CYP2E1. Closed in the default model.
- H+ + lauric acid + NADPH + O2 => 12-hydroxydodecanoic acid + H2O + NADP+ in the cytosol. MAR08036 (EC 1.14.15.3), encoded by CYP4A22 or CYP4A11. Closed in the default model.
- H+ + myristic acid + NADPH + O2 => 14-hydroxytetradecanoic acid + H2O + NADP+ in the cytosol. MAR08037 (EC 1.14.15.3), encoded by CYP4A22 or CYP4A11. Closed in the default model.
- H+ + NADPH + O2 + palmitate => 16-hydroxyhexadecanoic acid + H2O + NADP+ in the cytosol. MAR08038 (EC 1.14.15.3), encoded by CYP4A22 or CYP4A11. Closed in the default model.
- coumarin + H+ + NADPH + O2 => H2O + NADP+ + umbelliferone in the cytosol. MAR08040 (EC 1.14.14.1), encoded by CYP2A13 or CYP2A7 or CYP2A6. Closed in the default model.
- antipyrine + H+ + NADPH + 0.5 O2 => edaravone + methanol + NADP+ in the cytosol. MAR08043 (EC 1.14.14.1), encoded by CYP2C18.
- H+ + NADPH + O2 + omeprazole => 5-hydroxy-omeprazole + H2O + NADP+ in the cytosol. MAR08046 (EC 1.14.13.-), encoded by CYP2C19.
- H+ + NADPH + O2 + paclitaxel => 6-hydroxypaclitaxel + H2O + NADP+ in the cytosol. MAR08049 (EC 1.14.14.1), encoded by CYP2C8. Closed in the default model.
- H+ + NADPH + O2 + tolbutamide => 4-hydroxy-tolbutamide + H2O + NADP+ in the cytosol. MAR08052 (EC 1.14.13.-), encoded by CYP2C9. Closed in the default model.
- H+ + NADPH + nifedipine + O2 => H2O + hydroxy-nifedipine + NADP+ in the cytosol. MAR08055 (EC 1.14.13.32), encoded by CYP3A4. Closed in the default model.
- ebastine + H+ + NADPH + O2 => H2O + hydroxylated-ebastine + NADP+ in the endoplasmic reticulum. MAR08059 (EC 1.14.14.1), encoded by CYP4F12. Closed in the default model.
- H+ + limonene + NADPH + O2 => (-)-trans-carveol + H2O + NADP+ in the cytosol. MAR08596 (EC 1.14.13.80), encoded by CYP2C9 or CYP2C19.
- H+ + limonene + NADPH + O2 => H2O + NADP+ + perillyl alcohol in the cytosol. MAR08598, encoded by CYP2C9 or CYP2C19. Closed in the default model.
- (+)-alpha-pinene + H+ + NADPH + O2 => alpha-pinene-oxide + H2O + NADP+ in the cytosol. MAR08601, encoded by CYP2C9 or CYP2C19. Closed in the default model.
- 4-nitrophenyl-phosphate + H2O => Pi + PNP in the extracellular. MAR09569 (EC 3.1.3.1, 3.1.3.2, 3.1.3.41), encoded by ALDH3B1 or ACP3 or ACP5 or ACP2 or ACP4 or ACP1 or PXYLP1 or ALPL or ACP6 or ALPP or ALPG or ALPI or ALDH1A3. PMID 11797369, 1730777, 388794. Closed in the default model.
Boundary reactions, extracellular, both ways: lovastatin-hydroxyacid form.
Boundary reactions, extracellular, closed by default: pitavastatin-M13.